Carbon fixation pathways in prokaryotes in Leptotrichia buccalis (strain ATCC 14201 / DSM 1135 / JCM 12969 / NCTC 10249)
Subsystem of Path2Models BMID000000140955, a genome-scale metabolic model of Leptotrichia buccalis (strain ATCC 14201 / DSM 1135 / JCM 12969 / NCTC 10249). It holds 19 reactions and 34 genes.
The model assigns no subsystems; reactions are grouped by the KEGG pathway of their KEGG reaction, so a group may be only a fragment of its pathway. Arrows are two-way because the pipeline did not curate directions.

1. isocitrate hydro-lyase (cis-aconitate-forming) (MNXR30609_i), EC 4.2.1.3
   H2O + cis-aconitate(3-) ⇌ isocitrate(3-)  (intracellular)
   Genes: Lebu_1447
   KEGG R01900

2. Isocitrate:NADP+ oxidoreductase (decarboxylating) (MNXR31729_i), EC 1.1.1.42
   CO(2) + 2-oxoglutarate + NADPH ⇌ NADP(+) + isocitrate(3-)  (intracellular)
   Genes: Lebu_1446
   KEGG R00267

3. 5,10-methylenetetrahydrofolate:NADP+ oxidoreductase (MNXR3642_i), EC 1.5.1.5
   (6R)-5,10-methylenetetrahydrofolate + NADP(+) ⇌ (6R)-5,10-methenyltetrahydrofolate + NADPH  (intracellular)
   Genes: Lebu_0169 or MetaCyc_GHCR_176_MONOMER
   KEGG R01220

4. 5,10-Methenyltetrahydrofolate 5-hydrolase (decyclizing) (MNXR3641_i), EC 3.5.4.9, 6.3.4.3
   H2O + (6R)-5,10-methenyltetrahydrofolate ⇌ H(+) + 10-formyltetrahydrofolate(2-)  (intracellular)
   Genes: Lebu_0169 or MetaCyc_GHCR_176_MONOMER
   KEGG R01655

5. Formate:tetrahydrofolate ligase (ADP-forming) (MNXR2319_i), EC 3.5.4.9, 6.3.4.3
   ATP + formate + (6S)-5,6,7,8-tetrahydrofolate ⇌ 10-formyltetrahydrofolate(2-) + ADP + phosphate  (intracellular)
   Genes: Lebu_0499 or Lebu_1514 or Lebu_1532 or MetaCyc_GHCR_521_MONOMER
   KEGG R00943

6. citrate hydro-lyase (cis-aconitate-forming) (MNXR443_i), EC 4.2.1.3, 4.2.1.4
   H2O + cis-aconitate(3-) ⇌ citrate  (intracellular)
   Genes: Lebu_1447 or MetaCyc_GHCR_1474_MONOMER
   KEGG R01325

7. acetyl-CoA:oxaloacetate C-acetyltransferase [(pro-S)-carboxymethyl-forming, ADP-phosphorylating] (MNXR389_i), EC 2.3.3.8, 4.1.3.6
   CoA + citrate + ATP ⇌ acetyl-CoA(4-) + oxaloacetate + ADP + phosphate  (intracellular)
   Genes: Lebu_1445
   KEGG R00352

8. acetyl-CoA:phosphate acetyltransferase (MNXR4502_i), EC 2.3.1.8
   CoA + acetyl phosphate(2-) ⇌ acetyl-CoA(4-) + phosphate  (intracellular)
   Genes: Lebu_0327 or MetaCyc_GHCR_344_MONOMER or MetaCyc_GHCR_1647_MONOMER
   KEGG R00230

9. Acetyl-CoA:carbon-dioxide ligase (ADP-forming) (MNXR358_i), EC 6.4.1.2
   H(+) + malonyl-CoA(5-) + ADP + phosphate ⇌ acetyl-CoA(4-) + ATP + bicarbonate  (intracellular)
   Genes: Lebu_0170 or Lebu_1843 or Lebu_1844 or Lebu_1932
   KEGG R00742

10. Pyruvate:carbon-dioxide ligase (ADP-forming) (MNXR4112_i), EC 6.4.1.1
   pyruvate + ATP + bicarbonate ⇌ H(+) + oxaloacetate + ADP + phosphate  (intracellular)
   Genes: Lebu_2280
   KEGG R00344

11. phosphate:oxaloacetate carboxy-lyase (adding phosphate;phosphoenolpyruvate-forming) (MNXR4381_i), EC 4.1.1.31
   H(+) + oxaloacetate + phosphate ⇌ CO(2) + H2O + phosphoenolpyruvate  (intracellular)
   Genes: Lebu_2104 or Lebu_2281
   KEGG R00345

12. pyruvate:ferredoxin 2-oxidoreductase (CoA-acetylating) (MNXR56605_i), EC 1.2.7.-, 1.2.7.1
   H(+) + CO(2) + reduced ferredoxin + acetyl-CoA(4-) ⇌ CoA + oxidized ferredoxin + pyruvate  (intracellular)
   Genes: Lebu_0541 or Lebu_0542 or Lebu_0543 or Lebu_0545 or Lebu_1913 or Lebu_1948 or Lebu_0381 or MetaCyc_GHCR_398_MONOMER
   KEGG R01196

13. 2-oxoglutarate:ferredoxin oxidoreductase (decarboxylating) (MNXR3972_i), EC 1.2.7.3
   2 H(+) + CO(2) + 2 reduced ferredoxin + succinyl-CoA(5-) ⇌ CoA + 2 oxidized ferredoxin + 2-oxoglutarate  (intracellular)
   Genes: Lebu_0545
   KEGG R01197

14. ATP:pyruvate,water phosphotransferase (MNXR4414_i), EC 2.7.9.2
   H2O + pyruvate + ATP ⇌ 2 H(+) + AMP + phosphoenolpyruvate + phosphate  (intracellular)
   Genes: Lebu_0874
   KEGG R00199

15. (S)-malate:NAD+ oxidoreductase (MNXR3464_i), EC 1.1.1.299, 1.1.1.37, 1.1.1.38
   H(+) + NADH(2-) + oxaloacetate ⇌ NAD(+) + (S)-malate  (intracellular)
   Genes: MetaCyc_GHCR_1715_MONOMER
   KEGG R00342

16. (S)-malate hydro-lyase (fumarate-forming) (MNXR2338_i), EC 4.2.1.2
   H2O + fumarate(2-) ⇌ (S)-malate  (intracellular)
   KEGG R01082

17. 5-methyltetrahydrofolate:NAD+ oxidoreductase (MNXR3644_i), EC 1.5.1.20
   H(+) + NADH(2-) + (6R)-5,10-methylenetetrahydrofolate ⇌ 5-methyltetrahydrofolate(2-) + NAD(+)  (intracellular)
   Genes: Lebu_0488 or MetaCyc_GHCR_510_MONOMER
   KEGG R07168

18. Acetate:CoA ligase (AMP-forming) (MNXR453_i), EC 6.2.1.1
   diphosphate(3-) + AMP + acetyl-CoA(4-) ⇌ CoA + acetate + ATP  (intracellular)
   KEGG R00235

19. ATP:acetate phosphotransferase (MNXR390_i), EC 2.7.2.1, 2.7.2.15
   acetyl phosphate(2-) + ADP ⇌ acetate + ATP  (intracellular)
   Genes: Lebu_0328 or MetaCyc_GHCR_345_MONOMER
   KEGG R00315

Genes: Lebu_1447, MetaCyc_GHCR_1474_MONOMER, Lebu_0327, MetaCyc_GHCR_344_MONOMER, MetaCyc_GHCR_1647_MONOMER, Lebu_0328, MetaCyc_GHCR_345_MONOMER, Lebu_2104, Lebu_2281, Lebu_0170, Lebu_1843, Lebu_1844, Lebu_1932, Lebu_0488, MetaCyc_GHCR_510_MONOMER, Lebu_0169, MetaCyc_GHCR_176_MONOMER, Lebu_0499, Lebu_1514, Lebu_1532, MetaCyc_GHCR_521_MONOMER, Lebu_0541, Lebu_0542, Lebu_0543, Lebu_0545, Lebu_1913, Lebu_1948, Lebu_0381, MetaCyc_GHCR_398_MONOMER, Lebu_1445, Lebu_2280, Lebu_0874, Lebu_1446, MetaCyc_GHCR_1715_MONOMER